One subsystem of Model Exported from COBRA Toolbox (emilpaulitz/PCM), a genome-scale metabolic model of an organism or community that the file does not name: 5926 reactions and 125 genes (part 190 of 225).

5101. photosystem II, EC 1.10.3.9
   2 H2O, water [chloroplast] + 4 H+, proton [chloroplast] + 4 Photon [chloroplast] + 2 Plastoquinone-9 [chloroplast] + 0.00847227 prot_G00024 [chloroplast] + 0.00585607 prot_G00137 [chloroplast] + 0.00852701 prot_G00232 [chloroplast] + 0.0043989 prot_G00284 [chloroplast] + 0.00411388 prot_G00503 [chloroplast] + 0.00354605 prot_G00579 [chloroplast] + 0.00334461 prot_G00816 [chloroplast] + 0.00721216 prot_G01079 [chloroplast] + 0.0106338 prot_G01365 [chloroplast] + 0.0266649 prot_G01696 [chloroplast] + 0.0118793 prot_G01726 [chloroplast] + 0.0033811 prot_G01765 [chloroplast] + 0.0167511 prot_G01767 [chloroplast] + 0.0144323 prot_P56761 [chloroplast] + 0.00342562 prot_P56779 [chloroplast] + 0.00150243 prot_P56781 [chloroplast] + 0.0025454 prot_P56782 [chloroplast] + 0.00239724 prot_P56790 [chloroplast] + 0.00163125 prot_P60129 [chloroplast] + 0.00139477 prot_P61839 [chloroplast] + 0.00161446 prot_P62095 [chloroplast] + 0.00152104 prot_P62100 [chloroplast] + 0.00138054 prot_P62109 [chloroplast] + 0.00172321 prot_P62113 [chloroplast] -> O2, oxygen [chloroplast] + 4 H+, proton [thylakoidLumen] + 2 Plastoquinol-9 [chloroplast]
   Genes: ATTanz_1_CG10040 and ATTanz_1_CG10590 and ATTanz_1_CG11350 and ATTanz_1_CG11360 and ATTanz_1_1G15490 and ATTanz_1_1G42390 and ATTanz_1_1G59910 and ATTanz_1_1G70640 and ATTanz_1_2G14190 and ATTanz_1_2G29960 and ATTanz_1_3G30260 and ATTanz_1_4G28350 and ATTanz_1_5G66040 and AtCg00070 and AtCg00080 and AtCg00220 and AtCg00270 and AtCg00300 and AtCg00550 and AtCg00560 and AtCg00570 and AtCg00580 and AtCg00690 and AtCg00700
   KEGG R09503; MetaNetX MNXR112923

5102. photosystem II, EC 1.10.3.9
   2 H2O, water [chloroplast] + 4 H+, proton [chloroplast] + 4 Photon [chloroplast] + 2 Plastoquinone-9 [chloroplast] + 0.00847227 prot_G00024 [chloroplast] + 0.00585607 prot_G00137 [chloroplast] + 0.00852701 prot_G00232 [chloroplast] + 0.0043989 prot_G00284 [chloroplast] + 0.00411388 prot_G00503 [chloroplast] + 0.00354605 prot_G00579 [chloroplast] + 0.0105973 prot_G00800 [chloroplast] + 0.00334461 prot_G00816 [chloroplast] + 0.00747528 prot_G01199 [chloroplast] + 0.0033811 prot_G01568 [chloroplast] + 0.0118793 prot_G01589 [chloroplast] + 0.0170967 prot_G01717 [chloroplast] + 0.014829 prot_G01779 [chloroplast] + 0.0144323 prot_P56761 [chloroplast] + 0.00342562 prot_P56779 [chloroplast] + 0.00150243 prot_P56781 [chloroplast] + 0.0025454 prot_P56782 [chloroplast] + 0.00239724 prot_P56790 [chloroplast] + 0.00163125 prot_P60129 [chloroplast] + 0.00139477 prot_P61839 [chloroplast] + 0.00161446 prot_P62095 [chloroplast] + 0.00152104 prot_P62100 [chloroplast] + 0.00138054 prot_P62109 [chloroplast] + 0.00172321 prot_P62113 [chloroplast] -> O2, oxygen [chloroplast] + 4 H+, proton [thylakoidLumen] + 2 Plastoquinol-9 [chloroplast]
   Genes: ATTanz_1_CG10300 and ATTanz_1_CG10430 and ATTanz_1_CG10940 and ATTanz_1_CG11150 and ATTanz_1_1G15490 and ATTanz_1_1G42390 and ATTanz_1_1G59910 and ATTanz_1_1G70640 and ATTanz_1_2G14190 and ATTanz_1_2G29960 and ATTanz_1_3G30260 and ATTanz_1_3G46540 and ATTanz_1_4G14150 and AtCg00070 and AtCg00080 and AtCg00220 and AtCg00270 and AtCg00300 and AtCg00550 and AtCg00560 and AtCg00570 and AtCg00580 and AtCg00690 and AtCg00700
   KEGG R09503; MetaNetX MNXR112923

5103. photosystem II, EC 1.10.3.9
   2 H2O, water [chloroplast] + 4 H+, proton [chloroplast] + 4 Photon [chloroplast] + 2 Plastoquinone-9 [chloroplast] + 0.00847227 prot_G00024 [chloroplast] + 0.00585607 prot_G00137 [chloroplast] + 0.00852701 prot_G00232 [chloroplast] + 0.0043989 prot_G00284 [chloroplast] + 0.00411388 prot_G00503 [chloroplast] + 0.00354605 prot_G00579 [chloroplast] + 0.0105973 prot_G00800 [chloroplast] + 0.00334461 prot_G00816 [chloroplast] + 0.00747528 prot_G01199 [chloroplast] + 0.0118793 prot_G01589 [chloroplast] + 0.0170967 prot_G01639 [chloroplast] + 0.0033811 prot_G01740 [chloroplast] + 0.014829 prot_G01779 [chloroplast] + 0.0144323 prot_P56761 [chloroplast] + 0.00342562 prot_P56779 [chloroplast] + 0.00150243 prot_P56781 [chloroplast] + 0.0025454 prot_P56782 [chloroplast] + 0.00239724 prot_P56790 [chloroplast] + 0.00163125 prot_P60129 [chloroplast] + 0.00139477 prot_P61839 [chloroplast] + 0.00161446 prot_P62095 [chloroplast] + 0.00152104 prot_P62100 [chloroplast] + 0.00138054 prot_P62109 [chloroplast] + 0.00172321 prot_P62113 [chloroplast] -> O2, oxygen [chloroplast] + 4 H+, proton [thylakoidLumen] + 2 Plastoquinol-9 [chloroplast]
   Genes: ATTanz_1_CG10300 and ATTanz_1_CG10430 and ATTanz_1_CG10930 and ATTanz_1_CG11160 and ATTanz_1_1G15490 and ATTanz_1_1G42390 and ATTanz_1_1G59910 and ATTanz_1_1G70640 and ATTanz_1_2G14190 and ATTanz_1_2G29960 and ATTanz_1_3G30260 and ATTanz_1_3G46540 and ATTanz_1_4G14150 and AtCg00070 and AtCg00080 and AtCg00220 and AtCg00270 and AtCg00300 and AtCg00550 and AtCg00560 and AtCg00570 and AtCg00580 and AtCg00690 and AtCg00700
   KEGG R09503; MetaNetX MNXR112923

5104. photosystem II, EC 1.10.3.9
   2 H2O, water [chloroplast] + 4 H+, proton [chloroplast] + 4 Photon [chloroplast] + 2 Plastoquinone-9 [chloroplast] + 0.00847227 prot_G00024 [chloroplast] + 0.00585607 prot_G00137 [chloroplast] + 0.00852701 prot_G00232 [chloroplast] + 0.0043989 prot_G00284 [chloroplast] + 0.00411388 prot_G00503 [chloroplast] + 0.00354605 prot_G00579 [chloroplast] + 0.0105973 prot_G00800 [chloroplast] + 0.00334461 prot_G00816 [chloroplast] + 0.00747528 prot_G01199 [chloroplast] + 0.0162694 prot_G01576 [chloroplast] + 0.0118793 prot_G01589 [chloroplast] + 0.0033811 prot_G01765 [chloroplast] + 0.014829 prot_G01779 [chloroplast] + 0.0144323 prot_P56761 [chloroplast] + 0.00342562 prot_P56779 [chloroplast] + 0.00150243 prot_P56781 [chloroplast] + 0.0025454 prot_P56782 [chloroplast] + 0.00239724 prot_P56790 [chloroplast] + 0.00163125 prot_P60129 [chloroplast] + 0.00139477 prot_P61839 [chloroplast] + 0.00161446 prot_P62095 [chloroplast] + 0.00152104 prot_P62100 [chloroplast] + 0.00138054 prot_P62109 [chloroplast] + 0.00172321 prot_P62113 [chloroplast] -> O2, oxygen [chloroplast] + 4 H+, proton [thylakoidLumen] + 2 Plastoquinol-9 [chloroplast]
   Genes: ATTanz_1_CG10300 and ATTanz_1_CG10430 and ATTanz_1_CG10730 and ATTanz_1_CG11360 and ATTanz_1_1G15490 and ATTanz_1_1G42390 and ATTanz_1_1G59910 and ATTanz_1_1G70640 and ATTanz_1_2G14190 and ATTanz_1_2G29960 and ATTanz_1_3G30260 and ATTanz_1_3G46540 and ATTanz_1_4G14150 and AtCg00070 and AtCg00080 and AtCg00220 and AtCg00270 and AtCg00300 and AtCg00550 and AtCg00560 and AtCg00570 and AtCg00580 and AtCg00690 and AtCg00700
   KEGG R09503; MetaNetX MNXR112923

5105. photosystem II, EC 1.10.3.9
   2 H2O, water [chloroplast] + 4 H+, proton [chloroplast] + 4 Photon [chloroplast] + 2 Plastoquinone-9 [chloroplast] + 0.00847227 prot_G00024 [chloroplast] + 0.00585607 prot_G00137 [chloroplast] + 0.00852701 prot_G00232 [chloroplast] + 0.0043989 prot_G00284 [chloroplast] + 0.00411388 prot_G00503 [chloroplast] + 0.00354605 prot_G00579 [chloroplast] + 0.0105973 prot_G00800 [chloroplast] + 0.00334461 prot_G00816 [chloroplast] + 0.00747528 prot_G01199 [chloroplast] + 0.0033811 prot_G01568 [chloroplast] + 0.0266649 prot_G01698 [chloroplast] + 0.0118793 prot_G01706 [chloroplast] + 0.0170967 prot_G01717 [chloroplast] + 0.0144323 prot_P56761 [chloroplast] + 0.00342562 prot_P56779 [chloroplast] + 0.00150243 prot_P56781 [chloroplast] + 0.0025454 prot_P56782 [chloroplast] + 0.00239724 prot_P56790 [chloroplast] + 0.00163125 prot_P60129 [chloroplast] + 0.00139477 prot_P61839 [chloroplast] + 0.00161446 prot_P62095 [chloroplast] + 0.00152104 prot_P62100 [chloroplast] + 0.00138054 prot_P62109 [chloroplast] + 0.00172321 prot_P62113 [chloroplast] -> O2, oxygen [chloroplast] + 4 H+, proton [thylakoidLumen] + 2 Plastoquinol-9 [chloroplast]
   Genes: ATTanz_1_CG10190 and ATTanz_1_CG10540 and ATTanz_1_CG10940 and ATTanz_1_CG11150 and ATTanz_1_1G15490 and ATTanz_1_1G42390 and ATTanz_1_1G59910 and ATTanz_1_1G70640 and ATTanz_1_2G14190 and ATTanz_1_2G29960 and ATTanz_1_3G30260 and ATTanz_1_3G46540 and ATTanz_1_4G14150 and AtCg00070 and AtCg00080 and AtCg00220 and AtCg00270 and AtCg00300 and AtCg00550 and AtCg00560 and AtCg00570 and AtCg00580 and AtCg00690 and AtCg00700
   KEGG R09503; MetaNetX MNXR112923

5106. photosystem II, EC 1.10.3.9
   2 H2O, water [chloroplast] + 4 H+, proton [chloroplast] + 4 Photon [chloroplast] + 2 Plastoquinone-9 [chloroplast] + 0.00847227 prot_G00024 [chloroplast] + 0.00585607 prot_G00137 [chloroplast] + 0.00852701 prot_G00232 [chloroplast] + 0.0043989 prot_G00284 [chloroplast] + 0.00411388 prot_G00503 [chloroplast] + 0.00354605 prot_G00579 [chloroplast] + 0.0105973 prot_G00800 [chloroplast] + 0.00334461 prot_G00816 [chloroplast] + 0.00747528 prot_G01199 [chloroplast] + 0.0170967 prot_G01639 [chloroplast] + 0.0266649 prot_G01698 [chloroplast] + 0.0118793 prot_G01706 [chloroplast] + 0.0033811 prot_G01740 [chloroplast] + 0.0144323 prot_P56761 [chloroplast] + 0.00342562 prot_P56779 [chloroplast] + 0.00150243 prot_P56781 [chloroplast] + 0.0025454 prot_P56782 [chloroplast] + 0.00239724 prot_P56790 [chloroplast] + 0.00163125 prot_P60129 [chloroplast] + 0.00139477 prot_P61839 [chloroplast] + 0.00161446 prot_P62095 [chloroplast] + 0.00152104 prot_P62100 [chloroplast] + 0.00138054 prot_P62109 [chloroplast] + 0.00172321 prot_P62113 [chloroplast] -> O2, oxygen [chloroplast] + 4 H+, proton [thylakoidLumen] + 2 Plastoquinol-9 [chloroplast]
   Genes: ATTanz_1_CG10190 and ATTanz_1_CG10540 and ATTanz_1_CG10930 and ATTanz_1_CG11160 and ATTanz_1_1G15490 and ATTanz_1_1G42390 and ATTanz_1_1G59910 and ATTanz_1_1G70640 and ATTanz_1_2G14190 and ATTanz_1_2G29960 and ATTanz_1_3G30260 and ATTanz_1_3G46540 and ATTanz_1_4G14150 and AtCg00070 and AtCg00080 and AtCg00220 and AtCg00270 and AtCg00300 and AtCg00550 and AtCg00560 and AtCg00570 and AtCg00580 and AtCg00690 and AtCg00700
   KEGG R09503; MetaNetX MNXR112923

5107. photosystem II, EC 1.10.3.9
   2 H2O, water [chloroplast] + 4 H+, proton [chloroplast] + 4 Photon [chloroplast] + 2 Plastoquinone-9 [chloroplast] + 0.00847227 prot_G00024 [chloroplast] + 0.00585607 prot_G00137 [chloroplast] + 0.00852701 prot_G00232 [chloroplast] + 0.0043989 prot_G00284 [chloroplast] + 0.00411388 prot_G00503 [chloroplast] + 0.00354605 prot_G00579 [chloroplast] + 0.0105973 prot_G00800 [chloroplast] + 0.00334461 prot_G00816 [chloroplast] + 0.00747528 prot_G01199 [chloroplast] + 0.0162694 prot_G01576 [chloroplast] + 0.0266649 prot_G01698 [chloroplast] + 0.0118793 prot_G01706 [chloroplast] + 0.0033811 prot_G01765 [chloroplast] + 0.0144323 prot_P56761 [chloroplast] + 0.00342562 prot_P56779 [chloroplast] + 0.00150243 prot_P56781 [chloroplast] + 0.0025454 prot_P56782 [chloroplast] + 0.00239724 prot_P56790 [chloroplast] + 0.00163125 prot_P60129 [chloroplast] + 0.00139477 prot_P61839 [chloroplast] + 0.00161446 prot_P62095 [chloroplast] + 0.00152104 prot_P62100 [chloroplast] + 0.00138054 prot_P62109 [chloroplast] + 0.00172321 prot_P62113 [chloroplast] -> O2, oxygen [chloroplast] + 4 H+, proton [thylakoidLumen] + 2 Plastoquinol-9 [chloroplast]
   Genes: ATTanz_1_CG10190 and ATTanz_1_CG10540 and ATTanz_1_CG10730 and ATTanz_1_CG11360 and ATTanz_1_1G15490 and ATTanz_1_1G42390 and ATTanz_1_1G59910 and ATTanz_1_1G70640 and ATTanz_1_2G14190 and ATTanz_1_2G29960 and ATTanz_1_3G30260 and ATTanz_1_3G46540 and ATTanz_1_4G14150 and AtCg00070 and AtCg00080 and AtCg00220 and AtCg00270 and AtCg00300 and AtCg00550 and AtCg00560 and AtCg00570 and AtCg00580 and AtCg00690 and AtCg00700
   KEGG R09503; MetaNetX MNXR112923

5108. photosystem II, EC 1.10.3.9
   2 H2O, water [chloroplast] + 4 H+, proton [chloroplast] + 4 Photon [chloroplast] + 2 Plastoquinone-9 [chloroplast] + 0.00847227 prot_G00024 [chloroplast] + 0.00585607 prot_G00137 [chloroplast] + 0.00852701 prot_G00232 [chloroplast] + 0.0043989 prot_G00284 [chloroplast] + 0.00411388 prot_G00503 [chloroplast] + 0.00354605 prot_G00579 [chloroplast] + 0.0105973 prot_G00800 [chloroplast] + 0.00334461 prot_G00816 [chloroplast] + 0.00747528 prot_G01199 [chloroplast] + 0.0033811 prot_G01636 [chloroplast] + 0.0266649 prot_G01696 [chloroplast] + 0.0170967 prot_G01717 [chloroplast] + 0.0118793 prot_G01726 [chloroplast] + 0.0144323 prot_P56761 [chloroplast] + 0.00342562 prot_P56779 [chloroplast] + 0.00150243 prot_P56781 [chloroplast] + 0.0025454 prot_P56782 [chloroplast] + 0.00239724 prot_P56790 [chloroplast] + 0.00163125 prot_P60129 [chloroplast] + 0.00139477 prot_P61839 [chloroplast] + 0.00161446 prot_P62095 [chloroplast] + 0.00152104 prot_P62100 [chloroplast] + 0.00138054 prot_P62109 [chloroplast] + 0.00172321 prot_P62113 [chloroplast] -> O2, oxygen [chloroplast] + 4 H+, proton [thylakoidLumen] + 2 Plastoquinol-9 [chloroplast]
   Genes: ATTanz_1_CG10040 and ATTanz_1_CG10590 and ATTanz_1_CG11040 and ATTanz_1_CG11150 and ATTanz_1_1G15490 and ATTanz_1_1G42390 and ATTanz_1_1G59910 and ATTanz_1_1G70640 and ATTanz_1_2G14190 and ATTanz_1_2G29960 and ATTanz_1_3G30260 and ATTanz_1_3G46540 and ATTanz_1_4G14150 and AtCg00070 and AtCg00080 and AtCg00220 and AtCg00270 and AtCg00300 and AtCg00550 and AtCg00560 and AtCg00570 and AtCg00580 and AtCg00690 and AtCg00700
   KEGG R09503; MetaNetX MNXR112923

5109. photosystem II, EC 1.10.3.9
   2 H2O, water [chloroplast] + 4 H+, proton [chloroplast] + 4 Photon [chloroplast] + 2 Plastoquinone-9 [chloroplast] + 0.00847227 prot_G00024 [chloroplast] + 0.00585607 prot_G00137 [chloroplast] + 0.00852701 prot_G00232 [chloroplast] + 0.0043989 prot_G00284 [chloroplast] + 0.00411388 prot_G00503 [chloroplast] + 0.00354605 prot_G00579 [chloroplast] + 0.0105973 prot_G00800 [chloroplast] + 0.00334461 prot_G00816 [chloroplast] + 0.00747528 prot_G01199 [chloroplast] + 0.0170967 prot_G01601 [chloroplast] + 0.0266649 prot_G01696 [chloroplast] + 0.0118793 prot_G01726 [chloroplast] + 0.0033811 prot_G01740 [chloroplast] + 0.0144323 prot_P56761 [chloroplast] + 0.00342562 prot_P56779 [chloroplast] + 0.00150243 prot_P56781 [chloroplast] + 0.0025454 prot_P56782 [chloroplast] + 0.00239724 prot_P56790 [chloroplast] + 0.00163125 prot_P60129 [chloroplast] + 0.00139477 prot_P61839 [chloroplast] + 0.00161446 prot_P62095 [chloroplast] + 0.00152104 prot_P62100 [chloroplast] + 0.00138054 prot_P62109 [chloroplast] + 0.00172321 prot_P62113 [chloroplast] -> O2, oxygen [chloroplast] + 4 H+, proton [thylakoidLumen] + 2 Plastoquinol-9 [chloroplast]
   Genes: ATTanz_1_CG10040 and ATTanz_1_CG10590 and ATTanz_1_CG11030 and ATTanz_1_CG11160 and ATTanz_1_1G15490 and ATTanz_1_1G42390 and ATTanz_1_1G59910 and ATTanz_1_1G70640 and ATTanz_1_2G14190 and ATTanz_1_2G29960 and ATTanz_1_3G30260 and ATTanz_1_3G46540 and ATTanz_1_4G14150 and AtCg00070 and AtCg00080 and AtCg00220 and AtCg00270 and AtCg00300 and AtCg00550 and AtCg00560 and AtCg00570 and AtCg00580 and AtCg00690 and AtCg00700
   KEGG R09503; MetaNetX MNXR112923

5110. photosystem II, EC 1.10.3.9
   2 H2O, water [chloroplast] + 4 H+, proton [chloroplast] + 4 Photon [chloroplast] + 2 Plastoquinone-9 [chloroplast] + 0.00847227 prot_G00024 [chloroplast] + 0.00585607 prot_G00137 [chloroplast] + 0.00852701 prot_G00232 [chloroplast] + 0.0043989 prot_G00284 [chloroplast] + 0.00411388 prot_G00503 [chloroplast] + 0.00354605 prot_G00579 [chloroplast] + 0.0105973 prot_G00800 [chloroplast] + 0.00334461 prot_G00816 [chloroplast] + 0.00747528 prot_G01199 [chloroplast] + 0.0033811 prot_G01568 [chloroplast] + 0.0170967 prot_G01673 [chloroplast] + 0.0266649 prot_G01696 [chloroplast] + 0.0118793 prot_G01726 [chloroplast] + 0.0144323 prot_P56761 [chloroplast] + 0.00342562 prot_P56779 [chloroplast] + 0.00150243 prot_P56781 [chloroplast] + 0.0025454 prot_P56782 [chloroplast] + 0.00239724 prot_P56790 [chloroplast] + 0.00163125 prot_P60129 [chloroplast] + 0.00139477 prot_P61839 [chloroplast] + 0.00161446 prot_P62095 [chloroplast] + 0.00152104 prot_P62100 [chloroplast] + 0.00138054 prot_P62109 [chloroplast] + 0.00172321 prot_P62113 [chloroplast] -> O2, oxygen [chloroplast] + 4 H+, proton [thylakoidLumen] + 2 Plastoquinol-9 [chloroplast]
   Genes: ATTanz_1_CG10040 and ATTanz_1_CG10590 and ATTanz_1_CG10940 and ATTanz_1_CG11250 and ATTanz_1_1G15490 and ATTanz_1_1G42390 and ATTanz_1_1G59910 and ATTanz_1_1G70640 and ATTanz_1_2G14190 and ATTanz_1_2G29960 and ATTanz_1_3G30260 and ATTanz_1_3G46540 and ATTanz_1_4G14150 and AtCg00070 and AtCg00080 and AtCg00220 and AtCg00270 and AtCg00300 and AtCg00550 and AtCg00560 and AtCg00570 and AtCg00580 and AtCg00690 and AtCg00700
   KEGG R09503; MetaNetX MNXR112923

5111. photosystem II, EC 1.10.3.9
   2 H2O, water [chloroplast] + 4 H+, proton [chloroplast] + 4 Photon [chloroplast] + 2 Plastoquinone-9 [chloroplast] + 0.00847227 prot_G00024 [chloroplast] + 0.00585607 prot_G00137 [chloroplast] + 0.00852701 prot_G00232 [chloroplast] + 0.0043989 prot_G00284 [chloroplast] + 0.00411388 prot_G00503 [chloroplast] + 0.00354605 prot_G00579 [chloroplast] + 0.0105973 prot_G00800 [chloroplast] + 0.00334461 prot_G00816 [chloroplast] + 0.00747528 prot_G01199 [chloroplast] + 0.0170967 prot_G01639 [chloroplast] + 0.0033811 prot_G01664 [chloroplast] + 0.0266649 prot_G01696 [chloroplast] + 0.0118793 prot_G01726 [chloroplast] + 0.0144323 prot_P56761 [chloroplast] + 0.00342562 prot_P56779 [chloroplast] + 0.00150243 prot_P56781 [chloroplast] + 0.0025454 prot_P56782 [chloroplast] + 0.00239724 prot_P56790 [chloroplast] + 0.00163125 prot_P60129 [chloroplast] + 0.00139477 prot_P61839 [chloroplast] + 0.00161446 prot_P62095 [chloroplast] + 0.00152104 prot_P62100 [chloroplast] + 0.00138054 prot_P62109 [chloroplast] + 0.00172321 prot_P62113 [chloroplast] -> O2, oxygen [chloroplast] + 4 H+, proton [thylakoidLumen] + 2 Plastoquinol-9 [chloroplast]
   Genes: ATTanz_1_CG10040 and ATTanz_1_CG10590 and ATTanz_1_CG10930 and ATTanz_1_CG11260 and ATTanz_1_1G15490 and ATTanz_1_1G42390 and ATTanz_1_1G59910 and ATTanz_1_1G70640 and ATTanz_1_2G14190 and ATTanz_1_2G29960 and ATTanz_1_3G30260 and ATTanz_1_3G46540 and ATTanz_1_4G14150 and AtCg00070 and AtCg00080 and AtCg00220 and AtCg00270 and AtCg00300 and AtCg00550 and AtCg00560 and AtCg00570 and AtCg00580 and AtCg00690 and AtCg00700
   KEGG R09503; MetaNetX MNXR112923

5112. photosystem II, EC 1.10.3.9
   2 H2O, water [chloroplast] + 4 H+, proton [chloroplast] + 4 Photon [chloroplast] + 2 Plastoquinone-9 [chloroplast] + 0.00847227 prot_G00024 [chloroplast] + 0.00585607 prot_G00137 [chloroplast] + 0.00852701 prot_G00232 [chloroplast] + 0.0043989 prot_G00284 [chloroplast] + 0.00411388 prot_G00503 [chloroplast] + 0.00354605 prot_G00579 [chloroplast] + 0.00334461 prot_G00816 [chloroplast] + 0.00721216 prot_G01079 [chloroplast] + 0.0106338 prot_G01365 [chloroplast] + 0.0033811 prot_G01684 [chloroplast] + 0.0170967 prot_G01717 [chloroplast] + 0.0118793 prot_G01761 [chloroplast] + 0.014829 prot_G01779 [chloroplast] + 0.0144323 prot_P56761 [chloroplast] + 0.00342562 prot_P56779 [chloroplast] + 0.00150243 prot_P56781 [chloroplast] + 0.0025454 prot_P56782 [chloroplast] + 0.00239724 prot_P56790 [chloroplast] + 0.00163125 prot_P60129 [chloroplast] + 0.00139477 prot_P61839 [chloroplast] + 0.00161446 prot_P62095 [chloroplast] + 0.00152104 prot_P62100 [chloroplast] + 0.00138054 prot_P62109 [chloroplast] + 0.00172321 prot_P62113 [chloroplast] -> O2, oxygen [chloroplast] + 4 H+, proton [thylakoidLumen] + 2 Plastoquinol-9 [chloroplast]
   Genes: ATTanz_1_CG10430 and ATTanz_1_CG11150 and ATTanz_1_CG11570 and ATTanz_1_CG12230 and ATTanz_1_1G15490 and ATTanz_1_1G42390 and ATTanz_1_1G59910 and ATTanz_1_1G70640 and ATTanz_1_2G14190 and ATTanz_1_2G29960 and ATTanz_1_3G30260 and ATTanz_1_4G28350 and ATTanz_1_5G66040 and AtCg00070 and AtCg00080 and AtCg00220 and AtCg00270 and AtCg00300 and AtCg00550 and AtCg00560 and AtCg00570 and AtCg00580 and AtCg00690 and AtCg00700
   KEGG R09503; MetaNetX MNXR112923

5113. photosystem II, EC 1.10.3.9
   2 H2O, water [chloroplast] + 4 H+, proton [chloroplast] + 4 Photon [chloroplast] + 2 Plastoquinone-9 [chloroplast] + 0.00847227 prot_G00024 [chloroplast] + 0.00585607 prot_G00137 [chloroplast] + 0.00852701 prot_G00232 [chloroplast] + 0.0043989 prot_G00284 [chloroplast] + 0.00411388 prot_G00503 [chloroplast] + 0.00354605 prot_G00579 [chloroplast] + 0.00334461 prot_G00816 [chloroplast] + 0.00721216 prot_G01079 [chloroplast] + 0.0106338 prot_G01365 [chloroplast] + 0.0033811 prot_G01664 [chloroplast] + 0.0266649 prot_G01696 [chloroplast] + 0.0118793 prot_G01726 [chloroplast] + 0.0170967 prot_G01731 [chloroplast] + 0.0144323 prot_P56761 [chloroplast] + 0.00342562 prot_P56779 [chloroplast] + 0.00150243 prot_P56781 [chloroplast] + 0.0025454 prot_P56782 [chloroplast] + 0.00239724 prot_P56790 [chloroplast] + 0.00163125 prot_P60129 [chloroplast] + 0.00139477 prot_P61839 [chloroplast] + 0.00161446 prot_P62095 [chloroplast] + 0.00152104 prot_P62100 [chloroplast] + 0.00138054 prot_P62109 [chloroplast] + 0.00172321 prot_P62113 [chloroplast] -> O2, oxygen [chloroplast] + 4 H+, proton [thylakoidLumen] + 2 Plastoquinol-9 [chloroplast]
   Genes: ATTanz_1_CG10040 and ATTanz_1_CG10590 and ATTanz_1_CG11260 and ATTanz_1_CG11450 and ATTanz_1_1G15490 and ATTanz_1_1G42390 and ATTanz_1_1G59910 and ATTanz_1_1G70640 and ATTanz_1_2G14190 and ATTanz_1_2G29960 and ATTanz_1_3G30260 and ATTanz_1_4G28350 and ATTanz_1_5G66040 and AtCg00070 and AtCg00080 and AtCg00220 and AtCg00270 and AtCg00300 and AtCg00550 and AtCg00560 and AtCg00570 and AtCg00580 and AtCg00690 and AtCg00700
   KEGG R09503; MetaNetX MNXR112923

5114. photosystem II, EC 1.10.3.9
   2 H2O, water [chloroplast] + 4 H+, proton [chloroplast] + 4 Photon [chloroplast] + 2 Plastoquinone-9 [chloroplast] + 0.00847227 prot_G00024 [chloroplast] + 0.00585607 prot_G00137 [chloroplast] + 0.00852701 prot_G00232 [chloroplast] + 0.0043989 prot_G00284 [chloroplast] + 0.00411388 prot_G00503 [chloroplast] + 0.00354605 prot_G00579 [chloroplast] + 0.0105973 prot_G00800 [chloroplast] + 0.00334461 prot_G00816 [chloroplast] + 0.00747528 prot_G01199 [chloroplast] + 0.0162694 prot_G01576 [chloroplast] + 0.0266649 prot_G01696 [chloroplast] + 0.0033811 prot_G01722 [chloroplast] + 0.0118793 prot_G01726 [chloroplast] + 0.0144323 prot_P56761 [chloroplast] + 0.00342562 prot_P56779 [chloroplast] + 0.00150243 prot_P56781 [chloroplast] + 0.0025454 prot_P56782 [chloroplast] + 0.00239724 prot_P56790 [chloroplast] + 0.00163125 prot_P60129 [chloroplast] + 0.00139477 prot_P61839 [chloroplast] + 0.00161446 prot_P62095 [chloroplast] + 0.00152104 prot_P62100 [chloroplast] + 0.00138054 prot_P62109 [chloroplast] + 0.00172321 prot_P62113 [chloroplast] -> O2, oxygen [chloroplast] + 4 H+, proton [thylakoidLumen] + 2 Plastoquinol-9 [chloroplast]
   Genes: ATTanz_1_CG10040 and ATTanz_1_CG10590 and ATTanz_1_CG10730 and ATTanz_1_CG11460 and ATTanz_1_1G15490 and ATTanz_1_1G42390 and ATTanz_1_1G59910 and ATTanz_1_1G70640 and ATTanz_1_2G14190 and ATTanz_1_2G29960 and ATTanz_1_3G30260 and ATTanz_1_3G46540 and ATTanz_1_4G14150 and AtCg00070 and AtCg00080 and AtCg00220 and AtCg00270 and AtCg00300 and AtCg00550 and AtCg00560 and AtCg00570 and AtCg00580 and AtCg00690 and AtCg00700
   KEGG R09503; MetaNetX MNXR112923

5115. photosystem II, EC 1.10.3.9
   2 H2O, water [chloroplast] + 4 H+, proton [chloroplast] + 4 Photon [chloroplast] + 2 Plastoquinone-9 [chloroplast] + 0.00847227 prot_G00024 [chloroplast] + 0.00585607 prot_G00137 [chloroplast] + 0.00852701 prot_G00232 [chloroplast] + 0.0043989 prot_G00284 [chloroplast] + 0.00411388 prot_G00503 [chloroplast] + 0.00354605 prot_G00579 [chloroplast] + 0.0105973 prot_G00800 [chloroplast] + 0.00334461 prot_G00816 [chloroplast] + 0.00747528 prot_G01199 [chloroplast] + 0.0033811 prot_G01568 [chloroplast] + 0.0118793 prot_G01589 [chloroplast] + 0.0170967 prot_G01601 [chloroplast] + 0.0266649 prot_G01698 [chloroplast] + 0.0144323 prot_P56761 [chloroplast] + 0.00342562 prot_P56779 [chloroplast] + 0.00150243 prot_P56781 [chloroplast] + 0.0025454 prot_P56782 [chloroplast] + 0.00239724 prot_P56790 [chloroplast] + 0.00163125 prot_P60129 [chloroplast] + 0.00139477 prot_P61839 [chloroplast] + 0.00161446 prot_P62095 [chloroplast] + 0.00152104 prot_P62100 [chloroplast] + 0.00138054 prot_P62109 [chloroplast] + 0.00172321 prot_P62113 [chloroplast] -> O2, oxygen [chloroplast] + 4 H+, proton [thylakoidLumen] + 2 Plastoquinol-9 [chloroplast]
   Genes: ATTanz_1_CG10300 and ATTanz_1_CG10540 and ATTanz_1_CG10940 and ATTanz_1_CG11030 and ATTanz_1_1G15490 and ATTanz_1_1G42390 and ATTanz_1_1G59910 and ATTanz_1_1G70640 and ATTanz_1_2G14190 and ATTanz_1_2G29960 and ATTanz_1_3G30260 and ATTanz_1_3G46540 and ATTanz_1_4G14150 and AtCg00070 and AtCg00080 and AtCg00220 and AtCg00270 and AtCg00300 and AtCg00550 and AtCg00560 and AtCg00570 and AtCg00580 and AtCg00690 and AtCg00700
   KEGG R09503; MetaNetX MNXR112923

5116. photosystem II, EC 1.10.3.9
   2 H2O, water [chloroplast] + 4 H+, proton [chloroplast] + 4 Photon [chloroplast] + 2 Plastoquinone-9 [chloroplast] + 0.00847227 prot_G00024 [chloroplast] + 0.00585607 prot_G00137 [chloroplast] + 0.00852701 prot_G00232 [chloroplast] + 0.0043989 prot_G00284 [chloroplast] + 0.00411388 prot_G00503 [chloroplast] + 0.00354605 prot_G00579 [chloroplast] + 0.0105973 prot_G00800 [chloroplast] + 0.00334461 prot_G00816 [chloroplast] + 0.00747528 prot_G01199 [chloroplast] + 0.0118793 prot_G01589 [chloroplast] + 0.0033811 prot_G01636 [chloroplast] + 0.0170967 prot_G01639 [chloroplast] + 0.0266649 prot_G01698 [chloroplast] + 0.0144323 prot_P56761 [chloroplast] + 0.00342562 prot_P56779 [chloroplast] + 0.00150243 prot_P56781 [chloroplast] + 0.0025454 prot_P56782 [chloroplast] + 0.00239724 prot_P56790 [chloroplast] + 0.00163125 prot_P60129 [chloroplast] + 0.00139477 prot_P61839 [chloroplast] + 0.00161446 prot_P62095 [chloroplast] + 0.00152104 prot_P62100 [chloroplast] + 0.00138054 prot_P62109 [chloroplast] + 0.00172321 prot_P62113 [chloroplast] -> O2, oxygen [chloroplast] + 4 H+, proton [thylakoidLumen] + 2 Plastoquinol-9 [chloroplast]
   Genes: ATTanz_1_CG10300 and ATTanz_1_CG10540 and ATTanz_1_CG10930 and ATTanz_1_CG11040 and ATTanz_1_1G15490 and ATTanz_1_1G42390 and ATTanz_1_1G59910 and ATTanz_1_1G70640 and ATTanz_1_2G14190 and ATTanz_1_2G29960 and ATTanz_1_3G30260 and ATTanz_1_3G46540 and ATTanz_1_4G14150 and AtCg00070 and AtCg00080 and AtCg00220 and AtCg00270 and AtCg00300 and AtCg00550 and AtCg00560 and AtCg00570 and AtCg00580 and AtCg00690 and AtCg00700
   KEGG R09503; MetaNetX MNXR112923

5117. photosystem II, EC 1.10.3.9
   2 H2O, water [chloroplast] + 4 H+, proton [chloroplast] + 4 Photon [chloroplast] + 2 Plastoquinone-9 [chloroplast] + 0.00847227 prot_G00024 [chloroplast] + 0.00585607 prot_G00137 [chloroplast] + 0.00852701 prot_G00232 [chloroplast] + 0.0043989 prot_G00284 [chloroplast] + 0.00411388 prot_G00503 [chloroplast] + 0.00354605 prot_G00579 [chloroplast] + 0.0105973 prot_G00800 [chloroplast] + 0.00334461 prot_G00816 [chloroplast] + 0.00747528 prot_G01199 [chloroplast] + 0.0033811 prot_G01636 [chloroplast] + 0.0118793 prot_G01706 [chloroplast] + 0.0170967 prot_G01717 [chloroplast] + 0.014829 prot_G01779 [chloroplast] + 0.0144323 prot_P56761 [chloroplast] + 0.00342562 prot_P56779 [chloroplast] + 0.00150243 prot_P56781 [chloroplast] + 0.0025454 prot_P56782 [chloroplast] + 0.00239724 prot_P56790 [chloroplast] + 0.00163125 prot_P60129 [chloroplast] + 0.00139477 prot_P61839 [chloroplast] + 0.00161446 prot_P62095 [chloroplast] + 0.00152104 prot_P62100 [chloroplast] + 0.00138054 prot_P62109 [chloroplast] + 0.00172321 prot_P62113 [chloroplast] -> O2, oxygen [chloroplast] + 4 H+, proton [thylakoidLumen] + 2 Plastoquinol-9 [chloroplast]
   Genes: ATTanz_1_CG10190 and ATTanz_1_CG10430 and ATTanz_1_CG11040 and ATTanz_1_CG11150 and ATTanz_1_1G15490 and ATTanz_1_1G42390 and ATTanz_1_1G59910 and ATTanz_1_1G70640 and ATTanz_1_2G14190 and ATTanz_1_2G29960 and ATTanz_1_3G30260 and ATTanz_1_3G46540 and ATTanz_1_4G14150 and AtCg00070 and AtCg00080 and AtCg00220 and AtCg00270 and AtCg00300 and AtCg00550 and AtCg00560 and AtCg00570 and AtCg00580 and AtCg00690 and AtCg00700
   KEGG R09503; MetaNetX MNXR112923

5118. photosystem II, EC 1.10.3.9
   2 H2O, water [chloroplast] + 4 H+, proton [chloroplast] + 4 Photon [chloroplast] + 2 Plastoquinone-9 [chloroplast] + 0.00847227 prot_G00024 [chloroplast] + 0.00585607 prot_G00137 [chloroplast] + 0.00852701 prot_G00232 [chloroplast] + 0.0043989 prot_G00284 [chloroplast] + 0.00411388 prot_G00503 [chloroplast] + 0.00354605 prot_G00579 [chloroplast] + 0.0105973 prot_G00800 [chloroplast] + 0.00334461 prot_G00816 [chloroplast] + 0.00747528 prot_G01199 [chloroplast] + 0.0170967 prot_G01601 [chloroplast] + 0.0118793 prot_G01706 [chloroplast] + 0.0033811 prot_G01740 [chloroplast] + 0.014829 prot_G01779 [chloroplast] + 0.0144323 prot_P56761 [chloroplast] + 0.00342562 prot_P56779 [chloroplast] + 0.00150243 prot_P56781 [chloroplast] + 0.0025454 prot_P56782 [chloroplast] + 0.00239724 prot_P56790 [chloroplast] + 0.00163125 prot_P60129 [chloroplast] + 0.00139477 prot_P61839 [chloroplast] + 0.00161446 prot_P62095 [chloroplast] + 0.00152104 prot_P62100 [chloroplast] + 0.00138054 prot_P62109 [chloroplast] + 0.00172321 prot_P62113 [chloroplast] -> O2, oxygen [chloroplast] + 4 H+, proton [thylakoidLumen] + 2 Plastoquinol-9 [chloroplast]
   Genes: ATTanz_1_CG10190 and ATTanz_1_CG10430 and ATTanz_1_CG11030 and ATTanz_1_CG11160 and ATTanz_1_1G15490 and ATTanz_1_1G42390 and ATTanz_1_1G59910 and ATTanz_1_1G70640 and ATTanz_1_2G14190 and ATTanz_1_2G29960 and ATTanz_1_3G30260 and ATTanz_1_3G46540 and ATTanz_1_4G14150 and AtCg00070 and AtCg00080 and AtCg00220 and AtCg00270 and AtCg00300 and AtCg00550 and AtCg00560 and AtCg00570 and AtCg00580 and AtCg00690 and AtCg00700
   KEGG R09503; MetaNetX MNXR112923

5119. photosystem II, EC 1.10.3.9
   2 H2O, water [chloroplast] + 4 H+, proton [chloroplast] + 4 Photon [chloroplast] + 2 Plastoquinone-9 [chloroplast] + 0.00847227 prot_G00024 [chloroplast] + 0.00585607 prot_G00137 [chloroplast] + 0.00852701 prot_G00232 [chloroplast] + 0.0043989 prot_G00284 [chloroplast] + 0.00411388 prot_G00503 [chloroplast] + 0.00354605 prot_G00579 [chloroplast] + 0.0105973 prot_G00800 [chloroplast] + 0.00334461 prot_G00816 [chloroplast] + 0.00747528 prot_G01199 [chloroplast] + 0.0033811 prot_G01568 [chloroplast] + 0.0170967 prot_G01673 [chloroplast] + 0.0118793 prot_G01706 [chloroplast] + 0.014829 prot_G01779 [chloroplast] + 0.0144323 prot_P56761 [chloroplast] + 0.00342562 prot_P56779 [chloroplast] + 0.00150243 prot_P56781 [chloroplast] + 0.0025454 prot_P56782 [chloroplast] + 0.00239724 prot_P56790 [chloroplast] + 0.00163125 prot_P60129 [chloroplast] + 0.00139477 prot_P61839 [chloroplast] + 0.00161446 prot_P62095 [chloroplast] + 0.00152104 prot_P62100 [chloroplast] + 0.00138054 prot_P62109 [chloroplast] + 0.00172321 prot_P62113 [chloroplast] -> O2, oxygen [chloroplast] + 4 H+, proton [thylakoidLumen] + 2 Plastoquinol-9 [chloroplast]
   Genes: ATTanz_1_CG10190 and ATTanz_1_CG10430 and ATTanz_1_CG10940 and ATTanz_1_CG11250 and ATTanz_1_1G15490 and ATTanz_1_1G42390 and ATTanz_1_1G59910 and ATTanz_1_1G70640 and ATTanz_1_2G14190 and ATTanz_1_2G29960 and ATTanz_1_3G30260 and ATTanz_1_3G46540 and ATTanz_1_4G14150 and AtCg00070 and AtCg00080 and AtCg00220 and AtCg00270 and AtCg00300 and AtCg00550 and AtCg00560 and AtCg00570 and AtCg00580 and AtCg00690 and AtCg00700
   KEGG R09503; MetaNetX MNXR112923

5120. photosystem II, EC 1.10.3.9
   2 H2O, water [chloroplast] + 4 H+, proton [chloroplast] + 4 Photon [chloroplast] + 2 Plastoquinone-9 [chloroplast] + 0.00847227 prot_G00024 [chloroplast] + 0.00585607 prot_G00137 [chloroplast] + 0.00852701 prot_G00232 [chloroplast] + 0.0043989 prot_G00284 [chloroplast] + 0.00411388 prot_G00503 [chloroplast] + 0.00354605 prot_G00579 [chloroplast] + 0.0105973 prot_G00800 [chloroplast] + 0.00334461 prot_G00816 [chloroplast] + 0.00747528 prot_G01199 [chloroplast] + 0.0170967 prot_G01639 [chloroplast] + 0.0033811 prot_G01664 [chloroplast] + 0.0118793 prot_G01706 [chloroplast] + 0.014829 prot_G01779 [chloroplast] + 0.0144323 prot_P56761 [chloroplast] + 0.00342562 prot_P56779 [chloroplast] + 0.00150243 prot_P56781 [chloroplast] + 0.0025454 prot_P56782 [chloroplast] + 0.00239724 prot_P56790 [chloroplast] + 0.00163125 prot_P60129 [chloroplast] + 0.00139477 prot_P61839 [chloroplast] + 0.00161446 prot_P62095 [chloroplast] + 0.00152104 prot_P62100 [chloroplast] + 0.00138054 prot_P62109 [chloroplast] + 0.00172321 prot_P62113 [chloroplast] -> O2, oxygen [chloroplast] + 4 H+, proton [thylakoidLumen] + 2 Plastoquinol-9 [chloroplast]
   Genes: ATTanz_1_CG10190 and ATTanz_1_CG10430 and ATTanz_1_CG10930 and ATTanz_1_CG11260 and ATTanz_1_1G15490 and ATTanz_1_1G42390 and ATTanz_1_1G59910 and ATTanz_1_1G70640 and ATTanz_1_2G14190 and ATTanz_1_2G29960 and ATTanz_1_3G30260 and ATTanz_1_3G46540 and ATTanz_1_4G14150 and AtCg00070 and AtCg00080 and AtCg00220 and AtCg00270 and AtCg00300 and AtCg00550 and AtCg00560 and AtCg00570 and AtCg00580 and AtCg00690 and AtCg00700
   KEGG R09503; MetaNetX MNXR112923

5121. photosystem II, EC 1.10.3.9
   2 H2O, water [chloroplast] + 4 H+, proton [chloroplast] + 4 Photon [chloroplast] + 2 Plastoquinone-9 [chloroplast] + 0.00847227 prot_G00024 [chloroplast] + 0.00585607 prot_G00137 [chloroplast] + 0.00852701 prot_G00232 [chloroplast] + 0.0043989 prot_G00284 [chloroplast] + 0.00411388 prot_G00503 [chloroplast] + 0.00354605 prot_G00579 [chloroplast] + 0.0105973 prot_G00800 [chloroplast] + 0.00334461 prot_G00816 [chloroplast] + 0.00747528 prot_G01199 [chloroplast] + 0.0162694 prot_G01576 [chloroplast] + 0.0118793 prot_G01706 [chloroplast] + 0.0033811 prot_G01722 [chloroplast] + 0.014829 prot_G01779 [chloroplast] + 0.0144323 prot_P56761 [chloroplast] + 0.00342562 prot_P56779 [chloroplast] + 0.00150243 prot_P56781 [chloroplast] + 0.0025454 prot_P56782 [chloroplast] + 0.00239724 prot_P56790 [chloroplast] + 0.00163125 prot_P60129 [chloroplast] + 0.00139477 prot_P61839 [chloroplast] + 0.00161446 prot_P62095 [chloroplast] + 0.00152104 prot_P62100 [chloroplast] + 0.00138054 prot_P62109 [chloroplast] + 0.00172321 prot_P62113 [chloroplast] -> O2, oxygen [chloroplast] + 4 H+, proton [thylakoidLumen] + 2 Plastoquinol-9 [chloroplast]
   Genes: ATTanz_1_CG10190 and ATTanz_1_CG10430 and ATTanz_1_CG10730 and ATTanz_1_CG11460 and ATTanz_1_1G15490 and ATTanz_1_1G42390 and ATTanz_1_1G59910 and ATTanz_1_1G70640 and ATTanz_1_2G14190 and ATTanz_1_2G29960 and ATTanz_1_3G30260 and ATTanz_1_3G46540 and ATTanz_1_4G14150 and AtCg00070 and AtCg00080 and AtCg00220 and AtCg00270 and AtCg00300 and AtCg00550 and AtCg00560 and AtCg00570 and AtCg00580 and AtCg00690 and AtCg00700
   KEGG R09503; MetaNetX MNXR112923

5122. photosystem II, EC 1.10.3.9
   2 H2O, water [chloroplast] + 4 H+, proton [chloroplast] + 4 Photon [chloroplast] + 2 Plastoquinone-9 [chloroplast] + 0.00847227 prot_G00024 [chloroplast] + 0.00585607 prot_G00137 [chloroplast] + 0.00852701 prot_G00232 [chloroplast] + 0.0043989 prot_G00284 [chloroplast] + 0.00411388 prot_G00503 [chloroplast] + 0.00354605 prot_G00579 [chloroplast] + 0.0105973 prot_G00800 [chloroplast] + 0.00334461 prot_G00816 [chloroplast] + 0.00747528 prot_G01199 [chloroplast] + 0.0118793 prot_G01589 [chloroplast] + 0.0170967 prot_G01601 [chloroplast] + 0.0033811 prot_G01636 [chloroplast] + 0.014829 prot_G01779 [chloroplast] + 0.0144323 prot_P56761 [chloroplast] + 0.00342562 prot_P56779 [chloroplast] + 0.00150243 prot_P56781 [chloroplast] + 0.0025454 prot_P56782 [chloroplast] + 0.00239724 prot_P56790 [chloroplast] + 0.00163125 prot_P60129 [chloroplast] + 0.00139477 prot_P61839 [chloroplast] + 0.00161446 prot_P62095 [chloroplast] + 0.00152104 prot_P62100 [chloroplast] + 0.00138054 prot_P62109 [chloroplast] + 0.00172321 prot_P62113 [chloroplast] -> O2, oxygen [chloroplast] + 4 H+, proton [thylakoidLumen] + 2 Plastoquinol-9 [chloroplast]
   Genes: ATTanz_1_CG10300 and ATTanz_1_CG10430 and ATTanz_1_CG11030 and ATTanz_1_CG11040 and ATTanz_1_1G15490 and ATTanz_1_1G42390 and ATTanz_1_1G59910 and ATTanz_1_1G70640 and ATTanz_1_2G14190 and ATTanz_1_2G29960 and ATTanz_1_3G30260 and ATTanz_1_3G46540 and ATTanz_1_4G14150 and AtCg00070 and AtCg00080 and AtCg00220 and AtCg00270 and AtCg00300 and AtCg00550 and AtCg00560 and AtCg00570 and AtCg00580 and AtCg00690 and AtCg00700
   KEGG R09503; MetaNetX MNXR112923

5123. photosystem II, EC 1.10.3.9
   2 H2O, water [chloroplast] + 4 H+, proton [chloroplast] + 4 Photon [chloroplast] + 2 Plastoquinone-9 [chloroplast] + 0.00847227 prot_G00024 [chloroplast] + 0.00585607 prot_G00137 [chloroplast] + 0.00852701 prot_G00232 [chloroplast] + 0.0043989 prot_G00284 [chloroplast] + 0.00411388 prot_G00503 [chloroplast] + 0.00354605 prot_G00579 [chloroplast] + 0.0105973 prot_G00800 [chloroplast] + 0.00334461 prot_G00816 [chloroplast] + 0.00747528 prot_G01199 [chloroplast] + 0.0170967 prot_G01601 [chloroplast] + 0.0033811 prot_G01636 [chloroplast] + 0.0266649 prot_G01698 [chloroplast] + 0.0118793 prot_G01706 [chloroplast] + 0.0144323 prot_P56761 [chloroplast] + 0.00342562 prot_P56779 [chloroplast] + 0.00150243 prot_P56781 [chloroplast] + 0.0025454 prot_P56782 [chloroplast] + 0.00239724 prot_P56790 [chloroplast] + 0.00163125 prot_P60129 [chloroplast] + 0.00139477 prot_P61839 [chloroplast] + 0.00161446 prot_P62095 [chloroplast] + 0.00152104 prot_P62100 [chloroplast] + 0.00138054 prot_P62109 [chloroplast] + 0.00172321 prot_P62113 [chloroplast] -> O2, oxygen [chloroplast] + 4 H+, proton [thylakoidLumen] + 2 Plastoquinol-9 [chloroplast]
   Genes: ATTanz_1_CG10190 and ATTanz_1_CG10540 and ATTanz_1_CG11030 and ATTanz_1_CG11040 and ATTanz_1_1G15490 and ATTanz_1_1G42390 and ATTanz_1_1G59910 and ATTanz_1_1G70640 and ATTanz_1_2G14190 and ATTanz_1_2G29960 and ATTanz_1_3G30260 and ATTanz_1_3G46540 and ATTanz_1_4G14150 and AtCg00070 and AtCg00080 and AtCg00220 and AtCg00270 and AtCg00300 and AtCg00550 and AtCg00560 and AtCg00570 and AtCg00580 and AtCg00690 and AtCg00700
   KEGG R09503; MetaNetX MNXR112923

Subsystem: Lightreactions